Biosynthesis of cofactors - Candidozyma auris
KEGG pathway caur01240
Organism: Candidozyma auris (Eukaryotes > Fungi > Ascomycetes > Pichiomycetes)
The steps and any description are KEGG's general ones. This genome's genes are matched to them by orthology.
Class: Pathway map

[Riboflavin biosynthesis, fungi, GTP => riboflavin/FMN/FAD (module M00911, complete in this genome)]
1. GTP => 2,5-Diamino-6-(5-phospho-D-ribosylamino)pyrimidin-4(3H)-one. GTP + 4 H2O <=> Formate + 2,5-Diamino-6-(5-phospho-D-ribosylamino)pyrimidin-4(3H)-one + 2 Orthophosphate (R00425, EC 3.5.4.25). Catalysed by GTP cyclohydrolase II: CJI96_0005004.
2. 2,5-Diamino-6-(5-phospho-D-ribosylamino)pyrimidin-4(3H)-one => 2,5-Diamino-6-(5-phospho-D-ribitylamino)pyrimidin-4(3H)-one. 2,5-Diamino-6-(5-phospho-D-ribosylamino)pyrimidin-4(3H)-one + NADH + H+ <=> 2,5-Diamino-6-(5-phospho-D-ribitylamino)pyrimidin-4(3H)-one + NAD+ (R09375, EC 1.1.1.302). Catalysed by 2,5-diamino-6-(ribosylamino)-4(3H)-pyrimidinone 5'-phosphate reductase: CJI96_0002539. Alternatively: 2,5-Diamino-6-(5-phospho-D-ribosylamino)pyrimidin-4(3H)-one + NADPH + H+ <=> 2,5-Diamino-6-(5-phospho-D-ribitylamino)pyrimidin-4(3H)-one + NADP+ (R09376, EC 1.1.1.302). Catalysed by 2,5-diamino-6-(ribosylamino)-4(3H)-pyrimidinone 5'-phosphate reductase: CJI96_0002539.
3. 2,5-Diamino-6-(5-phospho-D-ribitylamino)pyrimidin-4(3H)-one => 5-Amino-6-(5'-phospho-D-ribitylamino)uracil. 2,5-Diamino-6-(5-phospho-D-ribitylamino)pyrimidin-4(3H)-one + H2O <=> 5-Amino-6-(5'-phospho-D-ribitylamino)uracil + Ammonia (R09377). Catalysed by tRNA pseudouridine32 synthase / 2,5-diamino-6-(5-phospho-D-ribitylamino)-pyrimidin-4(3H)-one deaminase: CJI96_0004341.
4. 5-Amino-6-(5'-phospho-D-ribitylamino)uracil => 5-Amino-6-(1-D-ribitylamino)uracil. Reaction R07280. No gene is listed for this step.
5. New starting compound: D-Ribulose 5-phosphate => L-3,4-Dihydroxybutan-2-one 4-phosphate. D-Ribulose 5-phosphate <=> L-3,4-Dihydroxybutan-2-one 4-phosphate + Formate (R07281, EC 4.1.99.12). Catalysed by 3,4-dihydroxy 2-butanone 4-phosphate synthase: CJI96_0002563.
6. 5-Amino-6-(1-D-ribitylamino)uracil + L-3,4-Dihydroxybutan-2-one 4-phosphate => 6,7-Dimethyl-8-(D-ribityl)lumazine. 5-Amino-6-(1-D-ribitylamino)uracil + L-3,4-Dihydroxybutan-2-one 4-phosphate <=> 6,7-Dimethyl-8-(D-ribityl)lumazine + 2 H2O + Orthophosphate (R04457, EC 2.5.1.78). Catalysed by 6,7-dimethyl-8-ribityllumazine synthase: CJI96_0005187.
7. 6,7-Dimethyl-8-(D-ribityl)lumazine => Riboflavin. 2 6,7-Dimethyl-8-(D-ribityl)lumazine <=> Riboflavin + 5-Amino-6-(1-D-ribitylamino)uracil (R00066, EC 2.5.1.9). Catalysed by riboflavin synthase: CJI96_0003643.
8. Riboflavin => FMN. ATP + Riboflavin <=> ADP + FMN (R00549, EC 2.7.1.26). Catalysed by riboflavin kinase: CJI96_0004015.
9. FMN => FAD. ATP + FMN <=> Diphosphate + FAD (R00161, EC 2.7.7.2). Catalysed by FAD synthetase: CJI96_0000751.

[Heme biosynthesis, animals and fungi, glycine => heme (module M00868, complete in this genome)]
1. Glycine => 5-Aminolevulinate. Succinyl-CoA + Glycine <=> 5-Aminolevulinate + CoA + CO2 (R00830, EC 2.3.1.37). Catalysed by 5-aminolevulinate synthase: CJI96_0000345.
2. 5-Aminolevulinate => Porphobilinogen. 2 5-Aminolevulinate <=> Porphobilinogen + 2 H2O (R00036, EC 4.2.1.24). Catalysed by porphobilinogen synthase: CJI96_0005394.
3. Porphobilinogen => Hydroxymethylbilane. 4 Porphobilinogen + H2O <=> Hydroxymethylbilane + 4 Ammonia (R00084, EC 2.5.1.61). Catalysed by hydroxymethylbilane synthase: CJI96_0002271.
4. Hydroxymethylbilane => Uroporphyrinogen III. Hydroxymethylbilane <=> Uroporphyrinogen III + H2O (R03165, EC 4.2.1.75). Catalysed by uroporphyrinogen-III synthase: CJI96_0002479.
5. Uroporphyrinogen III => Coproporphyrinogen III. Uroporphyrinogen III <=> Coproporphyrinogen III + 4 CO2 (R03197, EC 4.1.1.37). Catalysed by uroporphyrinogen decarboxylase: CJI96_0003667.
6. Coproporphyrinogen III => Protoporphyrinogen IX. Coproporphyrinogen III + Oxygen <=> Protoporphyrinogen IX + 2 CO2 + 2 H2O (R03220, EC 1.3.3.3). Catalysed by coproporphyrinogen III oxidase: CJI96_0003007.
7. Protoporphyrinogen IX => Protoporphyrin. Protoporphyrinogen IX + 3 Oxygen <=> Protoporphyrin + 3 Hydrogen peroxide (R03222, EC 1.3.3.4). Catalysed by protoporphyrinogen/coproporphyrinogen III oxidase: CJI96_0001050.
8. Protoporphyrin => Heme. Protoporphyrin + Fe2+ <=> Heme + 2 H+ (R00310, EC 4.98.1.1). Catalysed by protoporphyrin/coproporphyrin ferrochelatase: CJI96_0002991.

[NAD biosynthesis, tryptophan => quinolinate => NAD (module M00912, complete in this genome)]
1. L-Tryptophan => L-Formylkynurenine. L-Tryptophan + Oxygen <=> L-Formylkynurenine (R00678, EC 1.13.11.52). Catalysed by indoleamine 2,3-dioxygenase: CJI96_0003309.
2. L-Formylkynurenine => L-Kynurenine. L-Formylkynurenine + H2O <=> Formate + L-Kynurenine (R01959, EC 3.5.1.9). Catalysed by kynurenine formamidase: CJI96_0000884.
3. L-Kynurenine => 3-Hydroxy-L-kynurenine. L-Kynurenine + Oxygen + NADPH + H+ <=> 3-Hydroxy-L-kynurenine + NADP+ + H2O (R01960, EC 1.14.13.9). Catalysed by kynurenine 3-monooxygenase: CJI96_0003812.
4. 3-Hydroxy-L-kynurenine => 3-Hydroxyanthranilate. 3-Hydroxy-L-kynurenine + H2O <=> 3-Hydroxyanthranilate + L-Alanine (R02668, EC 3.7.1.3). Catalysed by kynureninase: CJI96_0000999.
5. 3-Hydroxyanthranilate => 2-Amino-3-carboxymuconate semialdehyde. 3-Hydroxyanthranilate + Oxygen <=> 2-Amino-3-carboxymuconate semialdehyde (R02665, EC 1.13.11.6). Catalysed by 3-hydroxyanthranilate 3,4-dioxygenase: CJI96_0003891.
6. 2-Amino-3-carboxymuconate semialdehyde => Quinolinate. Quinolinate + H2O <=> 2-Amino-3-carboxymuconate semialdehyde (R04293). Non-enzymatic.
7. Quinolinate => Nicotinate D-ribonucleotide. Nicotinate D-ribonucleotide + Diphosphate + CO2 <=> Quinolinate + 5-Phospho-alpha-D-ribose 1-diphosphate (R03348, EC 2.4.2.19). Catalysed by nicotinate-nucleotide pyrophosphorylase (carboxylating): CJI96_0000068.
8. Nicotinate D-ribonucleotide => Deamino-NAD+. ATP + Nicotinate D-ribonucleotide <=> Diphosphate + Deamino-NAD+ (R03005, EC 2.7.7.1, 2.7.7.18). Catalysed by nicotinamide mononucleotide adenylyltransferase: CJI96_0004106.
9. Deamino-NAD+ => NAD+. ATP + Deamino-NAD+ + L-Glutamine + H2O <=> AMP + Diphosphate + NAD+ + L-Glutamate (R00257, EC 6.3.5.1). Catalysed by NAD+ synthase (glutamine-hydrolysing): CJI96_0002395.

[Ubiquinone biosynthesis, eukaryotes, 4-hydroxybenzoate + polyprenyl-PP => ubiquinone (module M00128, complete in this genome)]
1. 4-Hydroxybenzoate + all-trans-Polyprenyl diphosphate => 4-Hydroxy-3-polyprenylbenzoate. all-trans-Polyprenyl diphosphate + 4-Hydroxybenzoate <=> 4-Hydroxy-3-polyprenylbenzoate + Diphosphate (R05000, EC 2.5.1.39). Catalysed by 4-hydroxybenzoate polyprenyltransferase: CJI96_0005149.
2. 4-Hydroxy-3-polyprenylbenzoate => 3,4-Dihydroxy-5-polyprenylbenzoate. 4-Hydroxy-3-polyprenylbenzoate + 2 Reduced [2Fe-2S] ferredoxin + Oxygen + 2 H+ <=> 3,4-Dihydroxy-5-polyprenylbenzoate + 2 Oxidized [2Fe-2S] ferredoxin + H2O (R08770, EC 1.14.15.45). Catalysed by 4-hydroxy-3-polyprenylbenzoate 5-hydroxylase / 2-methoxy-6-polyprenylphenol 4-hydroxylase: CJI96_0003124.
3. 3,4-Dihydroxy-5-polyprenylbenzoate => 3-Methoxy-4-hydroxy-5-polyprenylbenzoate. 3,4-Dihydroxy-5-polyprenylbenzoate + S-Adenosyl-L-methionine <=> 3-Methoxy-4-hydroxy-5-polyprenylbenzoate + S-Adenosyl-L-homocysteine (R08771, EC 2.1.1.114). Catalysed by polyprenyldihydroxybenzoate methyltransferase / 3-demethylubiquinol 3-O-methyltransferase: CJI96_0004154.
4. 3-Methoxy-4-hydroxy-5-polyprenylbenzoate => 2-Polyprenyl-6-methoxyphenol. 3-Methoxy-4-hydroxy-5-polyprenylbenzoate <=> 2-Polyprenyl-6-methoxyphenol + CO2 (R08772, EC 4.1.1.130). Catalysed by 4-hydroxy-3-methoxy-5-polyprenylbenzoate decarboxylase: CJI96_0003476.
5. 2-Polyprenyl-6-methoxyphenol => 2-Methoxy-6-all-trans-polyprenyl-1,4-benzoquinol. 2-Polyprenyl-6-methoxyphenol + 2 Reduced [2Fe-2S] ferredoxin + Oxygen + 2 H+ <=> 2-Methoxy-6-all-trans-polyprenyl-1,4-benzoquinol + 2 Oxidized [2Fe-2S] ferredoxin + H2O (R13426, EC 1.14.15.46). Catalysed by 4-hydroxy-3-polyprenylbenzoate 5-hydroxylase / 2-methoxy-6-polyprenylphenol 4-hydroxylase: CJI96_0003124.
6. 2-Methoxy-6-all-trans-polyprenyl-1,4-benzoquinol => 5-Methoxy-2-methyl-3-(all-trans-polyprenyl)benzene-1,4-diol. S-Adenosyl-L-methionine + 2-Methoxy-6-all-trans-polyprenyl-1,4-benzoquinol <=> S-Adenosyl-L-homocysteine + 5-Methoxy-2-methyl-3-(all-trans-polyprenyl)benzene-1,4-diol (R09737, EC 2.1.1.201). Catalysed by 2-methoxy-6-polyprenyl-1,4-benzoquinol methylase: CJI96_0002164.
7. 5-Methoxy-2-methyl-3-(all-trans-polyprenyl)benzene-1,4-diol => 2-Polyprenyl-3-methyl-6-methoxy-1,4-benzoquinone. Reaction R13456. No gene is listed for this step.
8. 2-Polyprenyl-3-methyl-6-methoxy-1,4-benzoquinone => 2-Polyprenyl-3-methyl-5-hydroxy-6-methoxy-1,4-benzoquinone. 2-Polyprenyl-3-methyl-6-methoxy-1,4-benzoquinone + NADH + Oxygen <=> 2-Polyprenyl-3-methyl-5-hydroxy-6-methoxy-1,4-benzoquinone + NAD+ + H2O (R13408, EC 1.14.13.253). Catalysed by 3-demethoxyubiquinone 3-hydroxylase (NADH): CJI96_0002737.
9. 2-Polyprenyl-3-methyl-5-hydroxy-6-methoxy-1,4-benzoquinone => Ubiquinone. 2-Polyprenyl-3-methyl-5-hydroxy-6-methoxy-1,4-benzoquinone + S-Adenosyl-L-methionine <=> Ubiquinone + S-Adenosyl-L-homocysteine (R08781, EC 2.1.1.64). Catalysed by polyprenyldihydroxybenzoate methyltransferase / 3-demethylubiquinol 3-O-methyltransferase: CJI96_0004154.

[De novo pyrimidine biosynthesis, glutamine (+ PRPP) => UMP (module M00051, complete in this genome)]
1. L-Glutamine => Carbamoyl phosphate. 2 ATP + L-Glutamine + HCO3- + H2O <=> 2 ADP + Orthophosphate + L-Glutamate + Carbamoyl phosphate (R00575, EC 6.3.5.5). Catalysed by carbamoyl-phosphate synthase large subunit: CJI96_0005023; carbamoyl-phosphate synthase small subunit: CJI96_0004017; carbamoyl-phosphate synthase / aspartate carbamoyltransferase: CJI96_0002752.
2. Carbamoyl phosphate => N-Carbamoyl-L-aspartate. Carbamoyl phosphate + L-Aspartate <=> Orthophosphate + N-Carbamoyl-L-aspartate (R01397, EC 2.1.3.2). Catalysed by carbamoyl-phosphate synthase / aspartate carbamoyltransferase: CJI96_0002752.
3. N-Carbamoyl-L-aspartate => (S)-Dihydroorotate. (S)-Dihydroorotate + H2O <=> N-Carbamoyl-L-aspartate (R01993, EC 3.5.2.3). Catalysed by dihydroorotase: CJI96_0000724.
4. (S)-Dihydroorotate => Orotate. (S)-Dihydroorotate + Quinone <=> Orotate + Hydroquinone (R01868, EC 1.3.5.2). Catalysed by dihydroorotate dehydrogenase: CJI96_0000584.
5. Orotate + 5-Phospho-alpha-D-ribose 1-diphosphate => Orotidine 5'-phosphate. Orotidine 5'-phosphate + Diphosphate <=> Orotate + 5-Phospho-alpha-D-ribose 1-diphosphate (R01870, EC 2.4.2.10). Catalysed by orotate phosphoribosyltransferase: CJI96_0000222.
6. Orotidine 5'-phosphate => UMP. Orotidine 5'-phosphate <=> UMP + CO2 (R00965, EC 4.1.1.23). Catalysed by orotidine-5'-phosphate decarboxylase: CJI96_0001846.

[Thiamine biosynthesis, pyridoxal-5P => TMP/thiamine/TPP (module M00898, complete in this genome)]
1. Glycine + NAD+ => ADP-5-ethyl-4-methylthiazole-2-carboxylate. NAD+ + Glycine + [Protein]-L-cysteine <=> ADP-5-ethyl-4-methylthiazole-2-carboxylate + Nicotinamide + [Protein]-dehydroalanine + 3 H2O (R10685, EC 2.4.2.60). Catalysed by cysteine-dependent adenosine diphosphate thiazole synthase: CJI96_0001634.
2. ADP-5-ethyl-4-methylthiazole-2-carboxylate => 2-(2-Carboxy-4-methylthiazol-5-yl)ethyl phosphate. Reaction R10711. No gene is listed for this step.
3. New starting compound: Pyridoxal phosphate => 4-Amino-2-methyl-5-(phosphooxymethyl)pyrimidine. Pyridoxal phosphate + L-Histidine <=> 4-Amino-2-methyl-5-(phosphooxymethyl)pyrimidine (R10686). Catalysed by pyrimidine precursor biosynthesis enzyme: CJI96_0005470.
4. 4-Amino-2-methyl-5-(phosphooxymethyl)pyrimidine => 4-Amino-5-hydroxymethyl-2-methylpyrimidine diphosphate. ATP + 4-Amino-2-methyl-5-(phosphooxymethyl)pyrimidine <=> ADP + 4-Amino-5-hydroxymethyl-2-methylpyrimidine diphosphate (R04509, EC 2.7.4.7). Catalysed by hydroxymethylpyrimidine/phosphomethylpyrimidine kinase / thiaminase: CJI96_0005311.
5. 4-Amino-5-hydroxymethyl-2-methylpyrimidine diphosphate + 2-(2-Carboxy-4-methylthiazol-5-yl)ethyl phosphate => Thiamin monophosphate. 4-Amino-5-hydroxymethyl-2-methylpyrimidine diphosphate + 2-(2-Carboxy-4-methylthiazol-5-yl)ethyl phosphate <=> Thiamin monophosphate + Diphosphate + CO2 (R10712, EC 2.5.1.3). Catalysed by thiamine-phosphate diphosphorylase / hydroxyethylthiazole kinase: CJI96_0003049.
6. Thiamin monophosphate => Thiamine. Thiamin monophosphate + H2O <=> Thiamine + Orthophosphate (R02135, EC 3.1.3.1). Catalysed by alkaline phosphatase: CJI96_0004377.
7. Thiamine => Thiamin diphosphate. ATP + Thiamine <=> AMP + Thiamin diphosphate (R00619, EC 2.7.6.2). Catalysed by thiamine pyrophosphokinase: CJI96_0003429.

[Adenine ribonucleotide biosynthesis, IMP => ADP,ATP (module M00049, complete in this genome)]
1. IMP => N6-(1,2-Dicarboxyethyl)-AMP. GTP + IMP + L-Aspartate <=> GDP + Orthophosphate + N6-(1,2-Dicarboxyethyl)-AMP (R01135, EC 6.3.4.4). Catalysed by adenylosuccinate synthase: CJI96_0005253.
2. N6-(1,2-Dicarboxyethyl)-AMP => AMP. N6-(1,2-Dicarboxyethyl)-AMP <=> Fumarate + AMP (R01083, EC 4.3.2.2). Catalysed by adenylosuccinate lyase: CJI96_0003298.
3. AMP => ADP. ATP + AMP <=> 2 ADP (R00127, EC 2.7.4.3). Catalysed by adenylate kinase: CJI96_0004731; adenylate kinase: CJI96_0005181. Alternatively: Nucleoside triphosphate + AMP <=> NDP + ADP (R00333, EC 2.7.4.10). Catalysed by nucleoside-triphosphate--adenylate kinase: CJI96_0001297, CJI96_0001298.
4. ADP => ATP. ATP + NDP <=> ADP + Nucleoside triphosphate (R00331, EC 2.7.4.6). Catalysed by nucleoside-diphosphate kinase: CJI96_0003282.

[Pyrimidine ribonucleotide biosynthesis, UMP => UDP/UTP,CDP/CTP (module M00052, complete in this genome)]
1. UMP <=> UDP. ATP + UMP <=> ADP + UDP (R00158, EC 2.7.4.14). Catalysed by UMP-CMP kinase: CJI96_0001463.
2. UDP <=> UTP. ATP + UDP <=> ADP + UTP (R00156, EC 2.7.4.6). Catalysed by nucleoside-diphosphate kinase: CJI96_0003282.
3. UTP => CTP. ATP + UTP + Ammonia <=> ADP + Orthophosphate + CTP (R00571, EC 6.3.4.2). Catalysed by CTP synthase: CJI96_0005415. Alternatively: ATP + UTP + L-Glutamine + H2O <=> ADP + Orthophosphate + CTP + L-Glutamate (R00573, EC 6.3.4.2). Catalysed by CTP synthase: CJI96_0005415.
4. CTP <=> CDP. ATP + CDP <=> ADP + CTP (R00570, EC 2.7.4.6). Catalysed by nucleoside-diphosphate kinase: CJI96_0003282.

[Coenzyme A biosynthesis, pantothenate => CoA (module M00120, complete in this genome)]
1. Pantothenate => D-4'-Phosphopantothenate. ATP + Pantothenate <=> ADP + D-4'-Phosphopantothenate (R03018, EC 2.7.1.33). Catalysed by type II pantothenate kinase: CJI96_0004287.
2. D-4'-Phosphopantothenate => (R)-4'-Phosphopantothenoyl-L-cysteine. ATP + D-4'-Phosphopantothenate + L-Cysteine <=> AMP + Diphosphate + (R)-4'-Phosphopantothenoyl-L-cysteine (R04230, EC 6.3.2.51). Catalysed by phosphopantothenate---cysteine ligase (ATP): CJI96_0002772.
3. (R)-4'-Phosphopantothenoyl-L-cysteine => Pantetheine 4'-phosphate. (R)-4'-Phosphopantothenoyl-L-cysteine <=> Pantetheine 4'-phosphate + CO2 (R03269, EC 4.1.1.36). Catalysed by phosphopantothenoylcysteine decarboxylase: CJI96_0001979.
4. Pantetheine 4'-phosphate => Dephospho-CoA. ATP + Pantetheine 4'-phosphate <=> Diphosphate + Dephospho-CoA (R03035, EC 2.7.7.3). Catalysed by pantetheine-phosphate adenylyltransferase: CJI96_0002332.
5. Dephospho-CoA => CoA. ATP + Dephospho-CoA <=> ADP + CoA (R00130, EC 2.7.1.24). Catalysed by dephospho-CoA kinase: CJI96_0002295.

[Pantothenate biosynthesis, 2-oxoisovalerate/spermine => pantothenate (module M00913, complete in this genome)]
1. 3-Methyl-2-oxobutanoic acid => 2-Dehydropantoate. 5,10-Methylenetetrahydrofolate + 3-Methyl-2-oxobutanoic acid + H2O <=> Tetrahydrofolate + 2-Dehydropantoate (R01226, EC 2.1.2.11). Catalysed by 3-methyl-2-oxobutanoate hydroxymethyltransferase: CJI96_0000405.
2. 2-Dehydropantoate => (R)-Pantoate. (R)-Pantoate + NADP+ <=> 2-Dehydropantoate + NADPH + H+ (R02472, EC 1.1.1.169). Catalysed by 2-dehydropantoate 2-reductase: CJI96_0002294.
3. New starting compound: Spermine => 3-Aminopropanal. Spermine + Oxygen + H2O <=> Spermidine + 3-Aminopropanal + Hydrogen peroxide (R09076, EC 1.5.3.17). Catalysed by polyamine oxidase: CJI96_0004644.
4. 3-Aminopropanal => beta-Alanine. 3-Aminopropanal + NAD+ + H2O <=> beta-Alanine + NADH + H+ (R00904, EC 1.2.1.3). Catalysed by aldehyde dehydrogenase (NAD+): CJI96_0000002, CJI96_0001623, CJI96_0001701, CJI96_0002641.
5. (R)-Pantoate + beta-Alanine => Pantothenate. ATP + (R)-Pantoate + beta-Alanine <=> AMP + Diphosphate + Pantothenate (R02473, EC 6.3.2.1). Catalysed by pantoate--beta-alanine ligase: CJI96_0002622.

[C1-unit interconversion, eukaryotes (module M00141, complete in this genome)]
1. Tetrahydrofolate => 5,10-Methylenetetrahydrofolate. 5,10-Methylenetetrahydrofolate + Glycine + H2O <=> Tetrahydrofolate + L-Serine (R00945, EC 2.1.2.1). Catalysed by glycine hydroxymethyltransferase: CJI96_0002322, CJI96_0004011.
2. 5,10-Methylenetetrahydrofolate <=> 5,10-Methenyltetrahydrofolate. 5,10-Methylenetetrahydrofolate + NADP+ <=> 5,10-Methenyltetrahydrofolate + NADPH (R01220, EC 1.5.1.5). Catalysed by methylenetetrahydrofolate dehydrogenase (NADP+) / methenyltetrahydrofolate cyclohydrolase / formyltetrahydrofolate synthetase: CJI96_0000520, CJI96_0003912.
3. 5,10-Methenyltetrahydrofolate <=> 10-Formyltetrahydrofolate. 5,10-Methenyltetrahydrofolate + H2O <=> 10-Formyltetrahydrofolate + H+ (R01655, EC 3.5.4.9). Catalysed by methylenetetrahydrofolate dehydrogenase (NADP+) / methenyltetrahydrofolate cyclohydrolase / formyltetrahydrofolate synthetase: CJI96_0000520, CJI96_0003912.
4. 10-Formyltetrahydrofolate => Tetrahydrofolate. Tetrahydrofolate + Formate + ATP <=> ADP + Orthophosphate + 10-Formyltetrahydrofolate (R00943, EC 6.3.4.3). Catalysed by methylenetetrahydrofolate dehydrogenase (NADP+) / methenyltetrahydrofolate cyclohydrolase / formyltetrahydrofolate synthetase: CJI96_0000520, CJI96_0003912.

[Lipoic acid biosynthesis, eukaryotes, octanoyl-ACP => dihydrolipoyl-H (module M00882, complete in this genome)]
1. Octanoyl-[acp] => [Glycine cleavage system H]-N6-octanoyl-L-lysine. Octanoyl-[acp] + Glycine cleavage system H <=> [Glycine cleavage system H]-N6-octanoyl-L-lysine + Acyl-carrier protein (R12428, EC 2.3.1.181). Catalysed by lipoyl(octanoyl) transferase 2: CJI96_0003473.
2. [Glycine cleavage system H]-N6-octanoyl-L-lysine => Dihydrolipoylprotein. [Glycine cleavage system H]-N6-octanoyl-L-lysine + [Fe-S] cluster scaffold protein carrying a [4Fe-4S]2+ cluster + 2 S-Adenosyl-L-methionine + 2 Reduced [2Fe-2S] ferredoxin + 8 H+ <=> Dihydrolipoylprotein + [Fe-S] cluster scaffold protein + 2 Hydrogen sulfide + 4 Fe2+ + 2 L-Methionine + 2 5'-Deoxyadenosine + 2 Oxidized [2Fe-2S] ferredoxin (R12424, EC 2.8.1.8). Catalysed by lipoyl synthase: CJI96_0001220.

[Lipoic acid biosynthesis, octanoyl-CoA => dihydrolipoyl-E2 (module M00884, complete in this genome)]
1. Octanoyl-CoA => [Lipoyl-carrier protein E2]-N6-octanoyl-L-lysine. Octanoyl-CoA + Lipoyl-carrier protein E2 <=> [Lipoyl-carrier protein E2]-N6-octanoyl-L-lysine + CoA (R12431, EC 2.3.1.-). Catalysed by octanoyl-CoA:protein transferase: CJI96_0004352.
2. [Lipoyl-carrier protein E2]-N6-octanoyl-L-lysine => Enzyme N6-(dihydrolipoyl)lysine. [Lipoyl-carrier protein E2]-N6-octanoyl-L-lysine + [Fe-S] cluster scaffold protein carrying a [4Fe-4S]2+ cluster + 2 S-Adenosyl-L-methionine + 2 Reduced [2Fe-2S] ferredoxin + 8 H+ <=> Enzyme N6-(dihydrolipoyl)lysine + [Fe-S] cluster scaffold protein + 2 Hydrogen sulfide + 4 Fe2+ + 2 L-Methionine + 2 5'-Deoxyadenosine + 2 Oxidized [2Fe-2S] ferredoxin (R12423, EC 2.8.1.8). Catalysed by lipoyl synthase: CJI96_0001220.

[Tetrahydrofolate biosynthesis, GTP => THF (module M00126, partly present)]
1. GTP => Formamidopyrimidine nucleoside triphosphate. GTP + H2O <=> Formamidopyrimidine nucleoside triphosphate (R00428, EC 3.5.4.16). Catalysed by GTP cyclohydrolase IA: CJI96_0005322.
2. Formamidopyrimidine nucleoside triphosphate => 2,5-Diaminopyrimidine nucleoside triphosphate. Formamidopyrimidine nucleoside triphosphate + H2O <=> 2,5-Diaminopyrimidine nucleoside triphosphate + Formate (R05046, EC 3.5.4.16). Catalysed by GTP cyclohydrolase IA: CJI96_0005322.
3. 2,5-Diaminopyrimidine nucleoside triphosphate <=> 2,5-Diamino-6-(5'-triphosphoryl-3',4'-trihydroxy-2'-oxopentyl)-amino-4-oxopyrimidine (R05048, EC 3.5.4.16). Catalysed by GTP cyclohydrolase IA: CJI96_0005322.
4. 2,5-Diamino-6-(5'-triphosphoryl-3',4'-trihydroxy-2'-oxopentyl)-amino-4-oxopyrimidine => 7,8-Dihydroneopterin 3'-triphosphate. 7,8-Dihydroneopterin 3'-triphosphate + H2O <=> 2,5-Diamino-6-(5'-triphosphoryl-3',4'-trihydroxy-2'-oxopentyl)-amino-4-oxopyrimidine (R04639, EC 3.5.4.16). Catalysed by GTP cyclohydrolase IA: CJI96_0005322.
5. 7,8-Dihydroneopterin 3'-triphosphate => Dihydroneopterin phosphate. Reaction R04638. No gene is listed for this step.
6. Dihydroneopterin phosphate => 7,8-Dihydroneopterin. Reaction R04621. No gene is listed for this step.
* Alternative to steps 5-6: 7,8-Dihydroneopterin 3'-triphosphate => 7,8-Dihydroneopterin. 7,8-Dihydroneopterin 3'-triphosphate + 3 H2O <=> 7,8-Dihydroneopterin + 3 Orthophosphate (R04620, EC 3.1.3.1). Catalysed by alkaline phosphatase: CJI96_0004377.
7. 7,8-Dihydroneopterin => 6-(Hydroxymethyl)-7,8-dihydropterin. 7,8-Dihydroneopterin <=> Glycolaldehyde + 6-(Hydroxymethyl)-7,8-dihydropterin (R03504, EC 4.1.2.25). Catalysed by dihydroneopterin aldolase / 2-amino-4-hydroxy-6-hydroxymethyldihydropteridine diphosphokinase / dihydropteroate synthase: CJI96_0001312.
8. 6-(Hydroxymethyl)-7,8-dihydropterin => 6-Hydroxymethyl-7,8-dihydropterin diphosphate. ATP + 6-(Hydroxymethyl)-7,8-dihydropterin <=> AMP + 6-Hydroxymethyl-7,8-dihydropterin diphosphate (R03503, EC 2.7.6.3). Catalysed by dihydroneopterin aldolase / 2-amino-4-hydroxy-6-hydroxymethyldihydropteridine diphosphokinase / dihydropteroate synthase: CJI96_0001312.
9. From the product of step 7: 6-(Hydroxymethyl)-7,8-dihydropterin => Dihydropteroate. 6-(Hydroxymethyl)-7,8-dihydropterin + 4-Aminobenzoate <=> Dihydropteroate + H2O (R03066, EC 2.5.1.15). Catalysed by dihydroneopterin aldolase / 2-amino-4-hydroxy-6-hydroxymethyldihydropteridine diphosphokinase / dihydropteroate synthase: CJI96_0001312.
10. From the product of step 8: 6-Hydroxymethyl-7,8-dihydropterin diphosphate => Dihydropteroate. 6-Hydroxymethyl-7,8-dihydropterin diphosphate + 4-Aminobenzoate <=> Diphosphate + Dihydropteroate (R03067, EC 2.5.1.15). Catalysed by dihydroneopterin aldolase / 2-amino-4-hydroxy-6-hydroxymethyldihydropteridine diphosphokinase / dihydropteroate synthase: CJI96_0001312.
11. Dihydropteroate => Dihydrofolate. ATP + Dihydropteroate + L-Glutamate <=> ADP + Orthophosphate + Dihydrofolate (R02237, EC 6.3.2.12, 6.3.2.17). Catalysed by folylpolyglutamate synthase: CJI96_0002257; dihydrofolate synthase: CJI96_0004769.
12. Dihydrofolate <=> Tetrahydrofolate. Tetrahydrofolate + NAD+ <=> Dihydrofolate + NADH + H+ (R00936, EC 1.5.1.3). Catalysed by dihydrofolate reductase: CJI96_0003242. Alternatively: Tetrahydrofolate + NADP+ <=> Dihydrofolate + NADPH + H+ (R00939, EC 1.5.1.3). Catalysed by dihydrofolate reductase: CJI96_0003242.

[Siroheme biosynthesis, glutamyl-tRNA => siroheme (module M00846, partly present)]
1. L-Glutamyl-tRNA(Glu) => (S)-4-Amino-5-oxopentanoate. Reaction R04109. No gene is listed for this step.
2. (S)-4-Amino-5-oxopentanoate => 5-Aminolevulinate. Reaction R02272. No gene is listed for this step.
3. 5-Aminolevulinate => Porphobilinogen. Reaction R00036 (CJI96_0005394), as in step 2 of module M00868.
4. Porphobilinogen => Hydroxymethylbilane. Reaction R00084 (CJI96_0002271), as in step 3 of module M00868.
5. Hydroxymethylbilane => Uroporphyrinogen III. Reaction R03165 (CJI96_0002479), as in step 4 of module M00868.
6. Uroporphyrinogen III => Precorrin 2. 2 S-Adenosyl-L-methionine + Uroporphyrinogen III <=> 2 S-Adenosyl-L-homocysteine + Precorrin 2 (R03194, EC 2.1.1.107). Catalysed by uroporphyrin-III C-methyltransferase: CJI96_0005085.
7. Precorrin 2 => Sirohydrochlorin. Precorrin 2 + NAD+ <=> Sirohydrochlorin + NADH + H+ (R03947, EC 1.3.1.76). Catalysed by precorrin-2 dehydrogenase / sirohydrochlorin ferrochelatase: CJI96_0004390.
8. Sirohydrochlorin => Siroheme. Siroheme + 2 H+ <=> Fe2+ + Sirohydrochlorin (R02864, EC 4.99.1.4). Catalysed by precorrin-2 dehydrogenase / sirohydrochlorin ferrochelatase: CJI96_0004390.

[Heme biosynthesis, bacteria, glutamyl-tRNA => coproporphyrin III => heme (module M00926, partly present)]
1. L-Glutamyl-tRNA(Glu) => (S)-4-Amino-5-oxopentanoate. Reaction R04109. No gene is listed for this step.
2. (S)-4-Amino-5-oxopentanoate => 5-Aminolevulinate. Reaction R02272. No gene is listed for this step.
3. 5-Aminolevulinate => Porphobilinogen. Reaction R00036 (CJI96_0005394), as in step 2 of module M00868.
4. Porphobilinogen => Hydroxymethylbilane. Reaction R00084 (CJI96_0002271), as in step 3 of module M00868.
5. Hydroxymethylbilane => Uroporphyrinogen III. Reaction R03165 (CJI96_0002479), as in step 4 of module M00868.
6. Uroporphyrinogen III => Coproporphyrinogen III. Reaction R03197 (CJI96_0003667), as in step 5 of module M00868.
7. Coproporphyrinogen III => Coproporphyrin III. Coproporphyrinogen III + 3 Oxygen <=> Coproporphyrin III + 3 Hydrogen peroxide (R04178, EC 1.3.3.15). Catalysed by protoporphyrinogen/coproporphyrinogen III oxidase: CJI96_0001050.
8. Coproporphyrin III => Fe-coproporphyrin III. Fe-coproporphyrin III + 2 H+ <=> Coproporphyrin III + Fe2+ (R11329, EC 4.99.1.9). Catalysed by protoporphyrin/coproporphyrin ferrochelatase: CJI96_0002991.
9. Fe-coproporphyrin III => Heme. Reaction R11522. No gene is listed for this step.

[Glutathione biosynthesis, glutamate => glutathione (module M00118, partly present)]
1. L-Glutamate => gamma-L-Glutamyl-L-cysteine. ATP + L-Glutamate + L-Cysteine <=> ADP + Orthophosphate + gamma-L-Glutamyl-L-cysteine (R00894, EC 6.3.2.2). Catalysed by glutamate---cysteine ligase catalytic subunit: CJI96_0000071.
2. gamma-L-Glutamyl-L-cysteine => Glutathione. ATP + gamma-L-Glutamyl-L-cysteine + Glycine <=> ADP + Orthophosphate + Glutathione (R00497, EC 6.3.2.3). Catalysed by glutathione synthase: CJI96_0003788.

[Further reactions]
* L-Glutamate => L-Glutamyl-tRNA(Glu). tRNA(Glu) + L-Glutamate + ATP <=> L-Glutamyl-tRNA(Glu) + Diphosphate + AMP (R05578, EC 6.1.1.17). Catalysed by glutamyl-tRNA synthetase: CJI96_0001078, CJI96_0003003.
* Malonyl-[acp] methyl ester => 3-Ketoglutaryl-[acp] methyl ester. Malonyl-[acp] methyl ester + Malonyl-[acyl-carrier protein] <=> 3-Ketoglutaryl-[acp] methyl ester + CO2 + Acyl-carrier protein (R10115, EC 2.3.1.179). Catalysed by 3-oxoacyl-[acyl-carrier-protein] synthase II: CJI96_0004249.
* 3-Ketoglutaryl-[acp] methyl ester => 3-Hydroxyglutaryl-[acp] methyl ester. 3-Ketoglutaryl-[acp] methyl ester + NADPH + H+ <=> 3-Hydroxyglutaryl-[acp] methyl ester + NADP+ (R10116, EC 1.1.1.100). Catalysed by 3-oxoacyl-[acyl-carrier protein] reductase: CJI96_0002831, CJI96_0005140.
* Glutaryl-[acp] methyl ester => 3-Ketopimeloyl-[acp] methyl ester. Glutaryl-[acp] methyl ester + Malonyl-[acyl-carrier protein] <=> 3-Ketopimeloyl-[acp] methyl ester + CO2 + Acyl-carrier protein (R10119, EC 2.3.1.179). Catalysed by 3-oxoacyl-[acyl-carrier-protein] synthase II: CJI96_0004249.
* 3-Ketopimeloyl-[acp] methyl ester => 3-Hydroxypimeloyl-[acp] methyl ester. 3-Ketopimeloyl-[acp] methyl ester + NADPH + H+ <=> 3-Hydroxypimeloyl-[acp] methyl ester + NADP+ (R10120, EC 1.1.1.100). Catalysed by 3-oxoacyl-[acyl-carrier protein] reductase: CJI96_0002831, CJI96_0005140.
* D-Fructose 6-phosphate => D-Mannose 6-phosphate. D-Mannose 6-phosphate <=> D-Fructose 6-phosphate (R00772, EC 5.3.1.8). Catalysed by mannose-6-phosphate isomerase: CJI96_0004947.
* D-Mannose 6-phosphate <=> D-Mannose 1-phosphate (R01818, EC 5.4.2.8). Catalysed by phosphomannomutase: CJI96_0000446.
* D-Mannose 1-phosphate => GDP-mannose. GTP + D-Mannose 1-phosphate <=> Diphosphate + GDP-mannose (R00885, EC 2.7.7.13). Catalysed by mannose-1-phosphate guanylyltransferase: CJI96_0002706, CJI96_0003950.
* D-Glucose 1-phosphate => UDP-glucose. UTP + D-Glucose 1-phosphate <=> Diphosphate + UDP-glucose (R00289, EC 2.7.7.9). Catalysed by UTP--glucose-1-phosphate uridylyltransferase: CJI96_0002664.
* D-Glucuronate => L-Gulonate. L-Gulonate + NADP+ <=> D-Glucuronate + NADPH + H+ (R01481, EC 1.1.1.2). Catalysed by alcohol dehydrogenase (NADP+): CJI96_0002916.
* 2-Oxo-3-hydroxy-4-phosphobutanoate <=> O-Phospho-4-hydroxy-L-threonine. O-Phospho-4-hydroxy-L-threonine + 2-Oxoglutarate <=> 2-Oxo-3-hydroxy-4-phosphobutanoate + L-Glutamate (R05085, EC 2.6.1.52). Catalysed by phosphoserine aminotransferase: CJI96_0001638.
* Pyridoxine phosphate => Pyridoxal phosphate. Pyridoxine phosphate + Oxygen <=> Hydrogen peroxide + Pyridoxal phosphate (R00278, EC 1.4.3.5). Catalysed by pyridoxamine 5'-phosphate oxidase: CJI96_0004317.
* Dethiobiotin => Biotin. Dethiobiotin + Sulfur donor + 2 S-Adenosyl-L-methionine + 2 e- + 2 H+ <=> Biotin + 2 L-Methionine + 2 5'-Deoxyadenosine (R01078, EC 2.8.1.6). Catalysed by biotin synthase: CJI96_0000342.
* D-Ribose 5-phosphate + D-Glyceraldehyde 3-phosphate + L-Glutamine => Pyridoxal phosphate. D-Ribose 5-phosphate + D-Glyceraldehyde 3-phosphate + L-Glutamine <=> Pyridoxal phosphate + L-Glutamate + 3 H2O + Orthophosphate (R10089, EC 4.3.3.6). Catalysed by pyridoxal 5'-phosphate synthase pdxS subunit: CJI96_0001495; pyridoxal 5'-phosphate synthase pdxT subunit: CJI96_0001494.
* Chorismate => 4-Amino-4-deoxychorismate. Chorismate + L-Glutamine <=> 4-Amino-4-deoxychorismate + L-Glutamate (R01716, EC 2.6.1.85). Catalysed by para-aminobenzoate synthetase: CJI96_0004007.
* 4-Amino-4-deoxychorismate => 4-Aminobenzoate. 4-Amino-4-deoxychorismate <=> 4-Aminobenzoate + Pyruvate (R05553, EC 4.1.3.38). Catalysed by 4-amino-4-deoxychorismate lyase: CJI96_0001618.
* Phylloquinone => Phylloquinol. Phylloquinone + NADH + H+ <=> Phylloquinol + NAD+ (R03816, EC 1.6.5.2). Catalysed by NAD(P)H dehydrogenase (quinone): CJI96_0004314, CJI96_0004315, CJI96_0004316.
* Heme => Heme O. Heme + H2O + trans,trans-Farnesyl diphosphate <=> Heme O + Diphosphate (R07411, EC 2.5.1.141). Catalysed by heme o synthase: CJI96_0004445.
* Heme O => Heme A. Heme O + H2O + 2 Acceptor <=> Heme A + 2 Reduced acceptor (R07412, EC 1.17.99.9). Catalysed by heme a synthase: CJI96_0000321.
* GTP => 7,8-Dihydroneopterin 3'-triphosphate. GTP + H2O <=> 7,8-Dihydroneopterin 3'-triphosphate + Formate (R00424, EC 3.5.4.16). Catalysed by GTP cyclohydrolase IA: CJI96_0005322.
* 4-Methyl-5-(2-phosphooxyethyl)thiazole + 4-Amino-5-hydroxymethyl-2-methylpyrimidine diphosphate => Thiamin monophosphate. 4-Amino-5-hydroxymethyl-2-methylpyrimidine diphosphate + 4-Methyl-5-(2-phosphooxyethyl)thiazole <=> Diphosphate + Thiamin monophosphate (R03223, EC 2.5.1.3). Catalysed by thiamine-phosphate diphosphorylase / hydroxyethylthiazole kinase: CJI96_0003049.
* Menaquinone => Menaquinol. Menaquinone + H+ + NADH <=> Menaquinol + NAD+ (R02964, EC 1.6.5.2). Catalysed by NAD(P)H dehydrogenase (quinone): CJI96_0004314, CJI96_0004315, CJI96_0004316.
* NAD+ => NADP+. ATP + NAD+ <=> ADP + NADP+ (R00104, EC 2.7.1.23). Catalysed by NAD+ kinase: CJI96_0002798.
* Dihydrofolate <=> Folate. Dihydrofolate + NAD+ <=> Folate + NADH + H+ (R02235, EC 1.5.1.3). Catalysed by dihydrofolate reductase: CJI96_0003242.
* Folate => Tetrahydrofolate. Tetrahydrofolate + 2 NAD+ <=> Folate + 2 NADH + 2 H+ (R00937, EC 1.5.1.3). Catalysed by dihydrofolate reductase: CJI96_0003242.
* Tetrahydrofolate <=> THF-L-glutamate. ATP + Tetrahydrofolate + L-Glutamate <=> ADP + Orthophosphate + THF-L-glutamate (R00942, EC 6.3.2.17). Catalysed by folylpolyglutamate synthase: CJI96_0002257.
* Folate => Tetrahydrofolate. Tetrahydrofolate + 2 NADP+ <=> Folate + 2 NADPH + 2 H+ (R00940, EC 1.5.1.3). Catalysed by dihydrofolate reductase: CJI96_0003242.
* Dihydrofolate <=> Folate. Dihydrofolate + NADP+ <=> Folate + NADPH + H+ (R02236, EC 1.5.1.3). Catalysed by dihydrofolate reductase: CJI96_0003242.
* Thiamine => 5-(2-Hydroxyethyl)-4-methylthiazole + 4-Amino-5-hydroxymethyl-2-methylpyrimidine. Thiamine + H2O <=> 4-Amino-5-hydroxymethyl-2-methylpyrimidine + 5-(2-Hydroxyethyl)-4-methylthiazole + H+ (R02133, EC 3.5.99.2). Catalysed by hydroxymethylpyrimidine/phosphomethylpyrimidine kinase / thiaminase: CJI96_0005311.
* 4-Amino-5-hydroxymethyl-2-methylpyrimidine => 4-Amino-2-methyl-5-(phosphooxymethyl)pyrimidine. ATP + 4-Amino-5-hydroxymethyl-2-methylpyrimidine <=> ADP + 4-Amino-2-methyl-5-(phosphooxymethyl)pyrimidine (R03471, EC 2.7.1.49). Catalysed by hydroxymethylpyrimidine/phosphomethylpyrimidine kinase / thiaminase: CJI96_0005311.
* 5-(2-Hydroxyethyl)-4-methylthiazole => 4-Methyl-5-(2-phosphooxyethyl)thiazole. ATP + 5-(2-Hydroxyethyl)-4-methylthiazole <=> ADP + 4-Methyl-5-(2-phosphooxyethyl)thiazole (R04448, EC 2.7.1.50). Catalysed by thiamine-phosphate diphosphorylase / hydroxyethylthiazole kinase: CJI96_0003049.
* Enzyme N6-(dihydrolipoyl)lysine <=> Enzyme N6-(lipoyl)lysine. Enzyme N6-(dihydrolipoyl)lysine + NAD+ <=> Enzyme N6-(lipoyl)lysine + NADH + H+ (R07618, EC 1.8.1.4). Catalysed by dihydrolipoyl dehydrogenase: CJI96_0001362.
* Pyridoxal <=> Pyridoxal phosphate. ATP + Pyridoxal <=> ADP + Pyridoxal phosphate (R00174, EC 2.7.1.35). Catalysed by pyridoxine kinase: CJI96_0000285.
* L-Methionine => S-Adenosyl-L-methionine. Orthophosphate + Diphosphate + S-Adenosyl-L-methionine <=> ATP + L-Methionine + H2O (R00177, EC 2.5.1.6). Catalysed by S-adenosylmethionine synthetase: CJI96_0001178.
* Nicotinamide => Nicotinate. Nicotinamide + H2O <=> Nicotinate + Ammonia (R01268, EC 3.5.1.19). Catalysed by nicotinamidase: CJI96_0002795.
* Nicotinate => Nicotinate D-ribonucleotide. Nicotinate D-ribonucleotide + Diphosphate + ADP + Orthophosphate <=> Nicotinate + 5-Phospho-alpha-D-ribose 1-diphosphate + ATP + H2O + H+ (R01724, EC 6.3.4.21). Catalysed by nicotinate phosphoribosyltransferase: CJI96_0002666.
* Pyridoxine <=> Pyridoxine phosphate. ATP + Pyridoxine <=> ADP + Pyridoxine phosphate (R01909, EC 2.7.1.35). Catalysed by pyridoxine kinase: CJI96_0000285.
* 3-(4-Hydroxyphenyl)pyruvate => Homogentisate. 3-(4-Hydroxyphenyl)pyruvate + Oxygen <=> Homogentisate + CO2 (R02521, EC 1.13.11.27). Catalysed by 4-hydroxyphenylpyruvate dioxygenase: CJI96_0004714.
* L-Cysteine => [Enzyme]-S-sulfanylcysteine. [Enzyme]-cysteine + L-Cysteine <=> [Enzyme]-S-sulfanylcysteine + L-Alanine (R07460, EC 2.8.1.7). Catalysed by cysteine desulfurase: CJI96_0000956.
* 7,8-Dihydrobiopterin => Tetrahydrobiopterin. Tetrahydrobiopterin + NADP+ <=> 7,8-Dihydrobiopterin + NADPH + H+ (R11765, EC 1.5.1.3). Catalysed by dihydrofolate reductase: CJI96_0003242.
* THF-polyglutamate <=> THF-polyglutamate. ATP + THF-polyglutamate(n) + L-Glutamate <=> ADP + Orthophosphate + THF-polyglutamate(n+1) (R04241, EC 6.3.2.17). Catalysed by folylpolyglutamate synthase: CJI96_0002257.

[Modules complete in this genome]
* Ubiquinone biosynthesis, eukaryotes, 4-hydroxybenzoate + polyprenyl-PP => ubiquinone (M00128)
* Adenine ribonucleotide biosynthesis, IMP => ADP,ATP (M00049)
* De novo pyrimidine biosynthesis, glutamine (+ PRPP) => UMP (M00051)
* Pyrimidine ribonucleotide biosynthesis, UMP => UDP/UTP,CDP/CTP (M00052)
* C1-unit interconversion, eukaryotes (M00141)
* Coenzyme A biosynthesis, pantothenate => CoA (M00120)
* Heme biosynthesis, animals and fungi, glycine => heme (M00868)
* Lipoic acid biosynthesis, eukaryotes, octanoyl-ACP => dihydrolipoyl-H (M00882)
* Lipoic acid biosynthesis, octanoyl-CoA => dihydrolipoyl-E2 (M00884)
* Riboflavin biosynthesis, fungi, GTP => riboflavin/FMN/FAD (M00911)
* Pantothenate biosynthesis, 2-oxoisovalerate/spermine => pantothenate (M00913)
* NAD biosynthesis, tryptophan => quinolinate => NAD (M00912)
* Pyridoxal phosphate biosynthesis, R5P + glyceraldehyde-3P + glutamine => pyridoxal-P (M00916)
* Thiamine biosynthesis, pyridoxal-5P => TMP/thiamine/TPP (M00898)
